Pathway: Metabolic pathways - Streptococcus pseudopneumoniae (part 1 of 4)
KEGG pathway std01100
Organism: Streptococcus pseudopneumoniae (Prokaryotes > Bacteria > Bacilli > Streptococcus)
Genes are placed on KEGG's reference pathway by orthology. The organism may not use every step.
Class: Pathway map

[Fatty acid biosynthesis, elongation (module M00083, complete in this genome)]
(1) Acetyl-[acyl-carrier protein] + Malonyl-[acyl-carrier protein] <=> Acetoacetyl-[acp]. Acetyl-[acyl-carrier protein] + Malonyl-[acyl-carrier protein] <=> Acetoacetyl-[acp] + CO2 + Acyl-carrier protein (R04355, EC 2.3.1.179). Catalysed by 3-oxoacyl-[acyl-carrier-protein] synthase II: SPPN_02675.
(2) Acetoacetyl-[acp] <=> (3R)-3-Hydroxybutanoyl-[acyl-carrier protein]. (3R)-3-Hydroxybutanoyl-[acyl-carrier protein] + NADP+ <=> Acetoacetyl-[acp] + NADPH + H+ (R04533, EC 1.1.1.100). Catalysed by 3-oxoacyl-[acyl-carrier protein] reductase: fabG (SPPN_02670), fabG (SPPN_04060).
(3) (3R)-3-Hydroxybutanoyl-[acyl-carrier protein] <=> But-2-enoyl-[acyl-carrier protein]. (3R)-3-Hydroxybutanoyl-[acyl-carrier protein] <=> But-2-enoyl-[acyl-carrier protein] + H2O (R04428, EC 4.2.1.59). Catalysed by 3-hydroxyacyl-[acyl-carrier-protein] dehydratase: fabZ (SPPN_02685).
(4) But-2-enoyl-[acyl-carrier protein] <=> Butyryl-[acp]. Butyryl-[acp] + NAD+ <=> But-2-enoyl-[acyl-carrier protein] + NADH + H+ (R04429, EC 1.3.1.9). Catalysed by enoyl-[acyl-carrier protein] reductase II: SPPN_02660.
(5) Butyryl-[acp] + Malonyl-[acyl-carrier protein] <=> 3-Oxohexanoyl-[acp]. Butyryl-[acp] + Malonyl-[acyl-carrier protein] <=> 3-Oxohexanoyl-[acp] + CO2 + Acyl-carrier protein (R04952, EC 2.3.1.179). Catalysed by 3-oxoacyl-[acyl-carrier-protein] synthase II: SPPN_02675.
(6) 3-Oxohexanoyl-[acp] <=> (3R)-3-Hydroxyhexanoyl-[acyl-carrier protein]. (3R)-3-Hydroxyhexanoyl-[acyl-carrier protein] + NADP+ <=> 3-Oxohexanoyl-[acp] + NADPH + H+ (R04953, EC 1.1.1.100). Catalysed by 3-oxoacyl-[acyl-carrier protein] reductase: fabG.
(7) (3R)-3-Hydroxyhexanoyl-[acyl-carrier protein] <=> trans-Hex-2-enoyl-[acp]. (3R)-3-Hydroxyhexanoyl-[acyl-carrier protein] <=> trans-Hex-2-enoyl-[acp] + H2O (R04954, EC 4.2.1.59). Catalysed by 3-hydroxyacyl-[acyl-carrier-protein] dehydratase: fabZ.
(8) trans-Hex-2-enoyl-[acp] <=> Hexanoyl-[acp]. Hexanoyl-[acp] + NAD+ <=> trans-Hex-2-enoyl-[acp] + NADH + H+ (R04955, EC 1.3.1.9). Catalysed by enoyl-[acyl-carrier protein] reductase II: SPPN_02660.
(9) Hexanoyl-[acp] + Malonyl-[acyl-carrier protein] <=> 3-Oxooctanoyl-[acp]. Hexanoyl-[acp] + Malonyl-[acyl-carrier protein] <=> 3-Oxooctanoyl-[acp] + CO2 + Acyl-carrier protein (R04957, EC 2.3.1.179). Catalysed by 3-oxoacyl-[acyl-carrier-protein] synthase II: SPPN_02675.
(10) 3-Oxooctanoyl-[acp] <=> (3R)-3-Hydroxyoctanoyl-[acyl-carrier protein]. (3R)-3-Hydroxyoctanoyl-[acyl-carrier protein] + NADP+ <=> 3-Oxooctanoyl-[acp] + NADPH + H+ (R04536, EC 1.1.1.100). Catalysed by 3-oxoacyl-[acyl-carrier protein] reductase: fabG.
(11) (3R)-3-Hydroxyoctanoyl-[acyl-carrier protein] <=> trans-Oct-2-enoyl-[acp]. (3R)-3-Hydroxyoctanoyl-[acyl-carrier protein] <=> trans-Oct-2-enoyl-[acp] + H2O (R04537, EC 4.2.1.59). Catalysed by 3-hydroxyacyl-[acyl-carrier-protein] dehydratase: fabZ.
(12) trans-Oct-2-enoyl-[acp] <=> Octanoyl-[acp]. Octanoyl-[acp] + NAD+ <=> trans-Oct-2-enoyl-[acp] + NADH + H+ (R04958, EC 1.3.1.9). Catalysed by enoyl-[acyl-carrier protein] reductase II: SPPN_02660.
(13) Octanoyl-[acp] + Malonyl-[acyl-carrier protein] <=> 3-Oxodecanoyl-[acp]. Octanoyl-[acp] + Malonyl-[acyl-carrier protein] <=> 3-Oxodecanoyl-[acp] + CO2 + Acyl-carrier protein (R04960, EC 2.3.1.179). Catalysed by 3-oxoacyl-[acyl-carrier-protein] synthase II: SPPN_02675.
(14) 3-Oxodecanoyl-[acp] <=> (3R)-3-Hydroxydecanoyl-[acyl-carrier protein]. (3R)-3-Hydroxydecanoyl-[acyl-carrier protein] + NADP+ <=> 3-Oxodecanoyl-[acp] + NADPH (R04534, EC 1.1.1.100). Catalysed by 3-oxoacyl-[acyl-carrier protein] reductase: fabG.
(15) (3R)-3-Hydroxydecanoyl-[acyl-carrier protein] <=> trans-Dec-2-enoyl-[acp]. (3R)-3-Hydroxydecanoyl-[acyl-carrier protein] <=> trans-Dec-2-enoyl-[acp] + H2O (R04535, EC 4.2.1.59). Catalysed by 3-hydroxyacyl-[acyl-carrier-protein] dehydratase: fabZ.
(16) trans-Dec-2-enoyl-[acp] <=> Decanoyl-[acp]. Decanoyl-[acp] + NAD+ <=> trans-Dec-2-enoyl-[acp] + NADH + H+ (R04961, EC 1.3.1.9). Catalysed by enoyl-[acyl-carrier protein] reductase II: SPPN_02660.
(17) Decanoyl-[acp] + Malonyl-[acyl-carrier protein] <=> 3-Oxododecanoyl-[acp]. Decanoyl-[acp] + Malonyl-[acyl-carrier protein] <=> 3-Oxododecanoyl-[acp] + CO2 + Acyl-carrier protein (R04963, EC 2.3.1.179). Catalysed by 3-oxoacyl-[acyl-carrier-protein] synthase II: SPPN_02675.
(18) 3-Oxododecanoyl-[acp] <=> (3R)-3-Hydroxydodecanoyl-[acyl-carrier protein]. (3R)-3-Hydroxydodecanoyl-[acyl-carrier protein] + NADP+ <=> 3-Oxododecanoyl-[acp] + NADPH + H+ (R04964, EC 1.1.1.100). Catalysed by 3-oxoacyl-[acyl-carrier protein] reductase: fabG.
(19) (3R)-3-Hydroxydodecanoyl-[acyl-carrier protein] <=> trans-Dodec-2-enoyl-[acp]. (3R)-3-Hydroxydodecanoyl-[acyl-carrier protein] <=> trans-Dodec-2-enoyl-[acp] + H2O (R04965, EC 4.2.1.59). Catalysed by 3-hydroxyacyl-[acyl-carrier-protein] dehydratase: fabZ.
(20) trans-Dodec-2-enoyl-[acp] <=> Dodecanoyl-[acyl-carrier protein]. Dodecanoyl-[acyl-carrier protein] + NAD+ <=> trans-Dodec-2-enoyl-[acp] + NADH + H+ (R04724, EC 1.3.1.9). Catalysed by enoyl-[acyl-carrier protein] reductase II: SPPN_02660.
(21) Dodecanoyl-[acyl-carrier protein] + Malonyl-[acyl-carrier protein] <=> 3-Oxotetradecanoyl-[acp]. Dodecanoyl-[acyl-carrier protein] + Malonyl-[acyl-carrier protein] <=> 3-Oxotetradecanoyl-[acp] + CO2 + Acyl-carrier protein (R04726, EC 2.3.1.179). Catalysed by 3-oxoacyl-[acyl-carrier-protein] synthase II: SPPN_02675.
(22) 3-Oxotetradecanoyl-[acp] <=> (3R)-3-Hydroxytetradecanoyl-[acyl-carrier protein]. (3R)-3-Hydroxytetradecanoyl-[acyl-carrier protein] + NADP+ <=> 3-Oxotetradecanoyl-[acp] + NADPH + H+ (R04566, EC 1.1.1.100). Catalysed by 3-oxoacyl-[acyl-carrier protein] reductase: fabG.
(23) (3R)-3-Hydroxytetradecanoyl-[acyl-carrier protein] <=> trans-Tetradec-2-enoyl-[acp]. (3R)-3-Hydroxytetradecanoyl-[acyl-carrier protein] <=> trans-Tetradec-2-enoyl-[acp] + H2O (R04568, EC 4.2.1.59). Catalysed by 3-hydroxyacyl-[acyl-carrier-protein] dehydratase: fabZ.
(24) trans-Tetradec-2-enoyl-[acp] <=> Tetradecanoyl-[acp]. Tetradecanoyl-[acp] + NAD+ <=> trans-Tetradec-2-enoyl-[acp] + NADH + H+ (R04966, EC 1.3.1.9). Catalysed by enoyl-[acyl-carrier protein] reductase II: SPPN_02660.
(25) Tetradecanoyl-[acp] + Malonyl-[acyl-carrier protein] <=> 3-Oxohexadecanoyl-[acp]. Tetradecanoyl-[acp] + Malonyl-[acyl-carrier protein] <=> 3-Oxohexadecanoyl-[acp] + CO2 + Acyl-carrier protein (R04968, EC 2.3.1.179). Catalysed by 3-oxoacyl-[acyl-carrier-protein] synthase II: SPPN_02675.
(26) 3-Oxohexadecanoyl-[acp] <=> (3R)-3-Hydroxypalmitoyl-[acyl-carrier protein]. (3R)-3-Hydroxypalmitoyl-[acyl-carrier protein] + NADP+ <=> 3-Oxohexadecanoyl-[acp] + NADPH + H+ (R04543, EC 1.1.1.100). Catalysed by 3-oxoacyl-[acyl-carrier protein] reductase: fabG.
(27) (3R)-3-Hydroxypalmitoyl-[acyl-carrier protein] <=> trans-Hexadec-2-enoyl-[acp]. (3R)-3-Hydroxypalmitoyl-[acyl-carrier protein] <=> trans-Hexadec-2-enoyl-[acp] + H2O (R04544, EC 4.2.1.59). Catalysed by 3-hydroxyacyl-[acyl-carrier-protein] dehydratase: fabZ.
(28) trans-Hexadec-2-enoyl-[acp] <=> Hexadecanoyl-[acp]. Hexadecanoyl-[acp] + NAD+ <=> trans-Hexadec-2-enoyl-[acp] + NADH + H+ (R04969, EC 1.3.1.9). Catalysed by enoyl-[acyl-carrier protein] reductase II: SPPN_02660.

[Valine/isoleucine biosynthesis, pyruvate => valine / 2-oxobutanoate => isoleucine (module M00019, complete in this genome)]
(1) Pyruvate <=> (S)-2-Acetolactate. (S)-2-Acetolactate + CO2 <=> 2 Pyruvate (R00226, EC 2.2.1.6). Catalysed by acetolactate synthase I/II/III large subunit: SPPN_02770; acetolactate synthase I/III small subunit: ilvH (SPPN_02775).
(2) (S)-2-Acetolactate <=> 3-Hydroxy-3-methyl-2-oxobutanoic acid (R05071, EC 1.1.1.86). Catalysed by ketol-acid reductoisomerase: SPPN_02780.
(3) 3-Hydroxy-3-methyl-2-oxobutanoic acid => (R)-2,3-Dihydroxy-3-methylbutanoate. (R)-2,3-Dihydroxy-3-methylbutanoate + NADP+ <=> 3-Hydroxy-3-methyl-2-oxobutanoic acid + NADPH + H+ (R04440, EC 1.1.1.86). Catalysed by ketol-acid reductoisomerase: SPPN_02780.
Alternative to steps 2-3: (S)-2-Acetolactate => (R)-2,3-Dihydroxy-3-methylbutanoate. (R)-2,3-Dihydroxy-3-methylbutanoate + NADP+ <=> (S)-2-Acetolactate + NADPH + H+ (R04439, EC 1.1.1.86). Catalysed by ketol-acid reductoisomerase: SPPN_02780.
(4) (R)-2,3-Dihydroxy-3-methylbutanoate <=> 3-Methyl-2-oxobutanoic acid. (R)-2,3-Dihydroxy-3-methylbutanoate <=> 3-Methyl-2-oxobutanoic acid + H2O (R04441, EC 4.2.1.9). Catalysed by dihydroxy-acid dehydratase: SPPN_10820.
(5) 3-Methyl-2-oxobutanoic acid <=> L-Valine. L-Valine + 2-Oxoglutarate <=> 3-Methyl-2-oxobutanoic acid + L-Glutamate (R01214, EC 2.6.1.42). Catalysed by branched-chain amino acid aminotransferase: SPPN_04345.
(6) New starting compound: 2-Oxobutanoate <=> (S)-2-Aceto-2-hydroxybutanoate. Pyruvate + 2-Oxobutanoate <=> (S)-2-Aceto-2-hydroxybutanoate + CO2 (R08648, EC 2.2.1.6). Catalysed by acetolactate synthase I/II/III large subunit: SPPN_02770; acetolactate synthase I/III small subunit: ilvH.
(7) (S)-2-Aceto-2-hydroxybutanoate <=> (R)-3-Hydroxy-3-methyl-2-oxopentanoate (R05069, EC 1.1.1.86). Catalysed by ketol-acid reductoisomerase: SPPN_02780.
(8) (R)-3-Hydroxy-3-methyl-2-oxopentanoate => (R)-2,3-Dihydroxy-3-methylpentanoate. (R)-2,3-Dihydroxy-3-methylpentanoate + NADP+ <=> (R)-3-Hydroxy-3-methyl-2-oxopentanoate + NADPH + H+ (R05068, EC 1.1.1.86). Catalysed by ketol-acid reductoisomerase: SPPN_02780.
(9) (R)-2,3-Dihydroxy-3-methylpentanoate <=> (S)-3-Methyl-2-oxopentanoic acid. (R)-2,3-Dihydroxy-3-methylpentanoate <=> (S)-3-Methyl-2-oxopentanoic acid + H2O (R05070, EC 4.2.1.9). Catalysed by dihydroxy-acid dehydratase: SPPN_10820.
(10) (S)-3-Methyl-2-oxopentanoic acid <=> L-Isoleucine. L-Isoleucine + 2-Oxoglutarate <=> (S)-3-Methyl-2-oxopentanoic acid + L-Glutamate (R02199, EC 2.6.1.42). Catalysed by branched-chain amino acid aminotransferase: SPPN_04345.

[De novo purine biosynthesis, PRPP + glutamine => IMP (module M00048, complete in this genome)]
(1) 5-Phospho-alpha-D-ribose 1-diphosphate + L-Glutamine <=> 5-Phosphoribosylamine. 5-Phosphoribosylamine + Diphosphate + L-Glutamate <=> L-Glutamine + 5-Phospho-alpha-D-ribose 1-diphosphate + H2O (R01072, EC 2.4.2.14). Catalysed by amidophosphoribosyltransferase: SPPN_00770.
(2) 5-Phosphoribosylamine <=> 5'-Phosphoribosylglycinamide. ATP + 5-Phosphoribosylamine + Glycine <=> ADP + Orthophosphate + 5'-Phosphoribosylglycinamide (R04144, EC 6.3.4.13). Catalysed by phosphoribosylamine---glycine ligase: SPPN_00800.
(3) 5'-Phosphoribosylglycinamide <=> 5'-Phosphoribosyl-N-formylglycinamide. 10-Formyltetrahydrofolate + 5'-Phosphoribosylglycinamide <=> Tetrahydrofolate + 5'-Phosphoribosyl-N-formylglycinamide (R04325, EC 2.1.2.2). Catalysed by phosphoribosylglycinamide formyltransferase 1: purN (SPPN_00780).
(4) 5'-Phosphoribosyl-N-formylglycinamide <=> 2-(Formamido)-N1-(5'-phosphoribosyl)acetamidine. ATP + 5'-Phosphoribosyl-N-formylglycinamide + L-Glutamine + H2O <=> ADP + Orthophosphate + 2-(Formamido)-N1-(5'-phosphoribosyl)acetamidine + L-Glutamate (R04463, EC 6.3.5.3). Catalysed by phosphoribosylformylglycinamidine synthase: SPPN_00765.
(5) 2-(Formamido)-N1-(5'-phosphoribosyl)acetamidine <=> Aminoimidazole ribotide. ATP + 2-(Formamido)-N1-(5'-phosphoribosyl)acetamidine <=> ADP + Orthophosphate + Aminoimidazole ribotide (R04208, EC 6.3.3.1). Catalysed by phosphoribosylformylglycinamidine cyclo-ligase: SPPN_00775.
(6) Aminoimidazole ribotide <=> 5-Carboxyamino-1-(5-phospho-D-ribosyl)imidazole. ATP + Aminoimidazole ribotide + HCO3- <=> ADP + Orthophosphate + 5-Carboxyamino-1-(5-phospho-D-ribosyl)imidazole (R07404, EC 6.3.4.18). Catalysed by 5-(carboxyamino)imidazole ribonucleotide synthase: SPPN_00815.
(7) 5-Carboxyamino-1-(5-phospho-D-ribosyl)imidazole <=> 1-(5-Phospho-D-ribosyl)-5-amino-4-imidazolecarboxylate (R07405, EC 5.4.99.18). Catalysed by 5-(carboxyamino)imidazole ribonucleotide mutase: SPPN_00810.
(8) 1-(5-Phospho-D-ribosyl)-5-amino-4-imidazolecarboxylate <=> 1-(5'-Phosphoribosyl)-5-amino-4-(N-succinocarboxamide)-imidazole. ATP + 1-(5-Phospho-D-ribosyl)-5-amino-4-imidazolecarboxylate + L-Aspartate <=> ADP + Orthophosphate + 1-(5'-Phosphoribosyl)-5-amino-4-(N-succinocarboxamide)-imidazole (R04591, EC 6.3.2.6). Catalysed by phosphoribosylaminoimidazole-succinocarboxamide synthase: SPPN_00760.
(9) 1-(5'-Phosphoribosyl)-5-amino-4-(N-succinocarboxamide)-imidazole <=> 1-(5'-Phosphoribosyl)-5-amino-4-imidazolecarboxamide. 1-(5'-Phosphoribosyl)-5-amino-4-(N-succinocarboxamide)-imidazole <=> Fumarate + 1-(5'-Phosphoribosyl)-5-amino-4-imidazolecarboxamide (R04559, EC 4.3.2.2). Catalysed by adenylosuccinate lyase: SPPN_00825.
(10) 1-(5'-Phosphoribosyl)-5-amino-4-imidazolecarboxamide <=> 1-(5'-Phosphoribosyl)-5-formamido-4-imidazolecarboxamide. 10-Formyltetrahydrofolate + 1-(5'-Phosphoribosyl)-5-amino-4-imidazolecarboxamide <=> Tetrahydrofolate + 1-(5'-Phosphoribosyl)-5-formamido-4-imidazolecarboxamide (R04560, EC 2.1.2.3). Catalysed by phosphoribosylaminoimidazolecarboxamide formyltransferase / IMP cyclohydrolase: purH (SPPN_00795).
(11) 1-(5'-Phosphoribosyl)-5-formamido-4-imidazolecarboxamide <=> IMP. IMP + H2O <=> 1-(5'-Phosphoribosyl)-5-formamido-4-imidazolecarboxamide (R01127, EC 3.5.4.10). Catalysed by phosphoribosylaminoimidazolecarboxamide formyltransferase / IMP cyclohydrolase: purH.

[Glycolysis (Embden-Meyerhof pathway), glucose => pyruvate (module M00001, complete in this genome)]
(1) alpha-D-Glucose <=> alpha-D-Glucose 6-phosphate. ATP + alpha-D-Glucose <=> ADP + alpha-D-Glucose 6-phosphate (R01786, EC 2.7.1.2). Catalysed by glucokinase: SPPN_03490.
(2) alpha-D-Glucose 6-phosphate <=> D-Fructose 6-phosphate (R13199, EC 5.3.1.9). Catalysed by glucose-6-phosphate isomerase: pgi (SPPN_10515).
(3) D-Fructose 6-phosphate <=> D-Fructose 1,6-bisphosphate. ATP + D-Fructose 6-phosphate <=> ADP + D-Fructose 1,6-bisphosphate (R00756, EC 2.7.1.11). Catalysed by 6-phosphofructokinase 1: SPPN_04535.
(4) D-Fructose 1,6-bisphosphate <=> Glycerone phosphate + D-Glyceraldehyde 3-phosphate (R01068, EC 4.1.2.13). Catalysed by fructose-bisphosphate aldolase, class II: SPPN_03200.
(5) Glycerone phosphate <=> D-Glyceraldehyde 3-phosphate. D-Glyceraldehyde 3-phosphate <=> Glycerone phosphate (R01015, EC 5.3.1.1). Catalysed by triosephosphate isomerase (TIM): tpiA (SPPN_07730).
(6) D-Glyceraldehyde 3-phosphate <=> 3-Phospho-D-glyceroyl phosphate. D-Glyceraldehyde 3-phosphate + Orthophosphate + NAD+ <=> 3-Phospho-D-glyceroyl phosphate + NADH + H+ (R01061, EC 1.2.1.12). Catalysed by glyceraldehyde 3-phosphate dehydrogenase (phosphorylating): SPPN_10340.
(7) 3-Phospho-D-glyceroyl phosphate <=> 3-Phospho-D-glycerate. ATP + 3-Phospho-D-glycerate <=> ADP + 3-Phospho-D-glyceroyl phosphate (R01512, EC 2.7.2.3). Catalysed by phosphoglycerate kinase: pgk (SPPN_02935).
(8) 3-Phospho-D-glycerate <=> 2-Phospho-D-glycerate. 2-Phospho-D-glycerate <=> 3-Phospho-D-glycerate (R01518, EC 5.4.2.11). Catalysed by 2,3-bisphosphoglycerate-dependent phosphoglycerate mutase: gpmA (SPPN_08075).
(9) 2-Phospho-D-glycerate <=> Phosphoenolpyruvate. 2-Phospho-D-glycerate <=> Phosphoenolpyruvate + H2O (R00658, EC 4.2.1.11). Catalysed by enolase 1/2/3: eno (SPPN_05600).
(10) Phosphoenolpyruvate <=> Pyruvate. ATP + Pyruvate <=> ADP + Phosphoenolpyruvate (R00200, EC 2.7.1.40). Catalysed by pyruvate kinase: SPPN_04540.

[Riboflavin biosynthesis, plants and bacteria, GTP => riboflavin/FMN/FAD (module M00125, complete in this genome)]
(1) GTP <=> 2,5-Diamino-6-(5-phospho-D-ribosylamino)pyrimidin-4(3H)-one. GTP + 4 H2O <=> Formate + 2,5-Diamino-6-(5-phospho-D-ribosylamino)pyrimidin-4(3H)-one + 2 Orthophosphate (R00425, EC 3.5.4.25). Catalysed by 3,4-dihydroxy 2-butanone 4-phosphate synthase / GTP cyclohydrolase II: SPPN_01590.
(2) 2,5-Diamino-6-(5-phospho-D-ribosylamino)pyrimidin-4(3H)-one <=> 5-Amino-6-(5'-phosphoribosylamino)uracil. 2,5-Diamino-6-(5-phospho-D-ribosylamino)pyrimidin-4(3H)-one + H2O <=> 5-Amino-6-(5'-phosphoribosylamino)uracil + Ammonia (R03459, EC 3.5.4.26). Catalysed by diaminohydroxyphosphoribosylaminopyrimidine deaminase / 5-amino-6-(5-phosphoribosylamino)uracil reductase: SPPN_01600.
(3) 5-Amino-6-(5'-phosphoribosylamino)uracil <=> 5-Amino-6-(5'-phospho-D-ribitylamino)uracil. 5-Amino-6-(5'-phospho-D-ribitylamino)uracil + NADP+ <=> 5-Amino-6-(5'-phosphoribosylamino)uracil + NADPH + H+ (R03458, EC 1.1.1.193). Catalysed by diaminohydroxyphosphoribosylaminopyrimidine deaminase / 5-amino-6-(5-phosphoribosylamino)uracil reductase: SPPN_01600.
(4) 5-Amino-6-(5'-phospho-D-ribitylamino)uracil <=> 5-Amino-6-(1-D-ribitylamino)uracil. 5-Amino-6-(5'-phospho-D-ribitylamino)uracil + H2O <=> 5-Amino-6-(1-D-ribitylamino)uracil + Orthophosphate (R07280, EC 3.1.3.104). Catalysed by 5-amino-6-(5-phospho-D-ribitylamino)uracil phosphatase: SPPN_02395.
(5) New starting compound: D-Ribulose 5-phosphate <=> L-3,4-Dihydroxybutan-2-one 4-phosphate. D-Ribulose 5-phosphate <=> L-3,4-Dihydroxybutan-2-one 4-phosphate + Formate (R07281, EC 4.1.99.12). Catalysed by 3,4-dihydroxy 2-butanone 4-phosphate synthase / GTP cyclohydrolase II: SPPN_01590.
(6) 5-Amino-6-(1-D-ribitylamino)uracil + L-3,4-Dihydroxybutan-2-one 4-phosphate <=> 6,7-Dimethyl-8-(D-ribityl)lumazine. 5-Amino-6-(1-D-ribitylamino)uracil + L-3,4-Dihydroxybutan-2-one 4-phosphate <=> 6,7-Dimethyl-8-(D-ribityl)lumazine + 2 H2O + Orthophosphate (R04457, EC 2.5.1.78). Catalysed by 6,7-dimethyl-8-ribityllumazine synthase: ribH (SPPN_01585).
(7) 6,7-Dimethyl-8-(D-ribityl)lumazine <=> Riboflavin. 2 6,7-Dimethyl-8-(D-ribityl)lumazine <=> Riboflavin + 5-Amino-6-(1-D-ribitylamino)uracil (R00066, EC 2.5.1.9). Catalysed by riboflavin synthase: SPPN_01595.
(8) Riboflavin <=> FMN. ATP + Riboflavin <=> ADP + FMN (R00549, EC 2.7.1.26). Catalysed by riboflavin kinase / FMN adenylyltransferase: SPPN_05510.
(9) FMN <=> FAD. ATP + FMN <=> Diphosphate + FAD (R00161, EC 2.7.7.2). Catalysed by riboflavin kinase / FMN adenylyltransferase: SPPN_05510.

[Methionine biosynthesis, aspartate => homoserine => methionine (module M00017, complete in this genome)]
(1) L-Aspartate <=> 4-Phospho-L-aspartate. ATP + L-Aspartate <=> ADP + 4-Phospho-L-aspartate (R00480, EC 2.7.2.4). Catalysed by aspartate kinase: SPPN_02635.
(2) 4-Phospho-L-aspartate <=> L-Aspartate 4-semialdehyde. L-Aspartate 4-semialdehyde + Orthophosphate + NADP+ <=> 4-Phospho-L-aspartate + NADPH + H+ (R02291, EC 1.2.1.11). Catalysed by aspartate-semialdehyde dehydrogenase: SPPN_05085.
(3) L-Aspartate 4-semialdehyde <=> L-Homoserine. L-Homoserine + NAD+ <=> L-Aspartate 4-semialdehyde + NADH + H+ (R01773, EC 1.1.1.3). Catalysed by homoserine dehydrogenase: SPPN_06710. Alternatively: L-Homoserine + NADP+ <=> L-Aspartate 4-semialdehyde + NADPH + H+ (R01775, EC 1.1.1.3). Catalysed by homoserine dehydrogenase: SPPN_06710.
(4) L-Homoserine <=> O-Succinyl-L-homoserine. Succinyl-CoA + L-Homoserine <=> CoA + O-Succinyl-L-homoserine (R01777, EC 2.3.1.46). Catalysed by homoserine O-succinyltransferase/O-acetyltransferase: SPPN_07740.
(5) O-Succinyl-L-homoserine <=> L-Cystathionine. O-Succinyl-L-homoserine + L-Cysteine <=> L-Cystathionine + Succinate (R03260, EC 2.5.1.48). Catalysed by cystathionine gamma-synthase: SPPN_07480.
(6) From the product of step 3: L-Homoserine <=> O-Phospho-L-homoserine. ATP + L-Homoserine <=> ADP + O-Phospho-L-homoserine (R01771, EC 2.7.1.39). Catalysed by homoserine kinase: SPPN_06705.
(7) O-Phospho-L-homoserine <=> L-Cystathionine. Reaction R13363. No gene is listed for this step.
(8) L-Cystathionine <=> L-Homocysteine. L-Cystathionine + H2O <=> L-Homocysteine + Ammonia + Pyruvate (R01286, EC 4.4.1.13). Catalysed by cysteine-S-conjugate beta-lyase: SPPN_07475.
(9) L-Homocysteine <=> L-Methionine. 5-Methyltetrahydropteroyltri-L-glutamate + L-Homocysteine <=> Tetrahydropteroyltri-L-glutamate + L-Methionine (R04405, EC 2.1.1.14). Catalysed by 5-methyltetrahydropteroyltriglutamate--homocysteine methyltransferase: SPPN_03105.

[Deoxyribonucleotide biosynthesis, ADP/GDP/CDP/UDP => dATP/dGTP/dCTP/dUTP (module M00053, complete in this genome)]
(1) ADP <=> dADP. dADP + Thioredoxin disulfide + H2O <=> Thioredoxin + ADP (R02017, EC 1.17.4.1). Catalysed by ribonucleoside-diphosphate reductase alpha chain: SPPN_05735; ribonucleoside-diphosphate reductase beta chain: nrdF (SPPN_05740).
(2) dADP <=> dATP. ATP + dADP <=> ADP + dATP (R01137, EC 2.7.4.6). Catalysed by nucleoside-diphosphate kinase: ndk (SPPN_10060).
(3) New starting compound: GDP <=> dGDP. dGDP + Thioredoxin disulfide + H2O <=> GDP + Thioredoxin (R02019, EC 1.17.4.1). Catalysed by ribonucleoside-diphosphate reductase alpha chain: SPPN_05735; ribonucleoside-diphosphate reductase beta chain: nrdF.
(4) dGDP <=> dGTP. ATP + dGDP <=> ADP + dGTP (R01857, EC 2.7.4.6). Catalysed by nucleoside-diphosphate kinase: ndk.
(5) New starting compound: CDP <=> dCDP. dCDP + Thioredoxin disulfide + H2O <=> Thioredoxin + CDP (R02024, EC 1.17.4.1). Catalysed by ribonucleoside-diphosphate reductase alpha chain: SPPN_05735; ribonucleoside-diphosphate reductase beta chain: nrdF.
(6) dCDP <=> dCTP. ATP + dCDP <=> ADP + dCTP (R02326, EC 2.7.4.6). Catalysed by nucleoside-diphosphate kinase: ndk.
(7) New starting compound: UDP <=> dUDP. dUDP + Thioredoxin disulfide + H2O <=> Thioredoxin + UDP (R02018, EC 1.17.4.1). Catalysed by ribonucleoside-diphosphate reductase alpha chain: SPPN_05735; ribonucleoside-diphosphate reductase beta chain: nrdF.
(8) dUDP <=> dUTP. ATP + dUDP <=> ADP + dUTP (R02331, EC 2.7.4.6). Catalysed by nucleoside-diphosphate kinase: ndk.

[PreQ1 biosynthesis, GTP => 7-Aminomethyl-7-deazaguanine (module M00988, complete in this genome)]
(1) GTP <=> Formamidopyrimidine nucleoside triphosphate. GTP + H2O <=> Formamidopyrimidine nucleoside triphosphate (R00428, EC 3.5.4.16). Catalysed by GTP cyclohydrolase IA: folE (SPPN_02420).
(2) Formamidopyrimidine nucleoside triphosphate <=> 2,5-Diaminopyrimidine nucleoside triphosphate. Formamidopyrimidine nucleoside triphosphate + H2O <=> 2,5-Diaminopyrimidine nucleoside triphosphate + Formate (R05046, EC 3.5.4.16). Catalysed by GTP cyclohydrolase IA: folE.
(3) 2,5-Diaminopyrimidine nucleoside triphosphate <=> 2,5-Diamino-6-(5'-triphosphoryl-3',4'-trihydroxy-2'-oxopentyl)-amino-4-oxopyrimidine (R05048, EC 3.5.4.16). Catalysed by GTP cyclohydrolase IA: folE.
(4) 2,5-Diamino-6-(5'-triphosphoryl-3',4'-trihydroxy-2'-oxopentyl)-amino-4-oxopyrimidine <=> 7,8-Dihydroneopterin 3'-triphosphate. 7,8-Dihydroneopterin 3'-triphosphate + H2O <=> 2,5-Diamino-6-(5'-triphosphoryl-3',4'-trihydroxy-2'-oxopentyl)-amino-4-oxopyrimidine (R04639, EC 3.5.4.16). Catalysed by GTP cyclohydrolase IA: folE.
(5) 7,8-Dihydroneopterin 3'-triphosphate <=> 6-Carboxy-5,6,7,8-tetrahydropterin. 7,8-Dihydroneopterin 3'-triphosphate + H2O <=> 6-Carboxy-5,6,7,8-tetrahydropterin + Acetaldehyde + Triphosphate (R09959, EC 4.1.2.50). Catalysed by 6-pyruvoyltetrahydropterin/6-carboxytetrahydropterin synthase: SPPN_09465.
(6) 6-Carboxy-5,6,7,8-tetrahydropterin <=> 7-Carboxy-7-carbaguanine. 6-Carboxy-5,6,7,8-tetrahydropterin <=> 7-Carboxy-7-carbaguanine + Ammonia (R10002, EC 4.3.99.3). Catalysed by 7-carboxy-7-deazaguanine synthase: SPPN_09470.
(7) 7-Carboxy-7-carbaguanine <=> 7-Cyano-7-carbaguanine. 2 ATP + Ammonia + 7-Carboxy-7-carbaguanine <=> 2 AMP + 2 Diphosphate + 7-Cyano-7-carbaguanine (R09978, EC 6.3.4.20). Catalysed by 7-cyano-7-deazaguanine synthase: SPPN_09460.
(8) 7-Cyano-7-carbaguanine <=> 7-Aminomethyl-7-carbaguanine. 7-Aminomethyl-7-carbaguanine + 2 NADP+ <=> 7-Cyano-7-carbaguanine + 2 NADPH + 2 H+ (R07605, EC 1.7.1.13). Catalysed by 7-cyano-7-deazaguanine reductase: SPPN_09475.

[UDP-MurNAc biosynthesis, Fru-6P => UDP-MurNAc (module M00995, complete in this genome)]
(1) D-Fructose 6-phosphate <=> D-Glucosamine 6-phosphate. L-Glutamine + D-Fructose 6-phosphate <=> L-Glutamate + D-Glucosamine 6-phosphate (R00768, EC 2.6.1.16). Catalysed by glutamine---fructose-6-phosphate transaminase (isomerizing): SPPN_02020.
(2) D-Glucosamine 6-phosphate <=> alpha-D-Glucosamine 1-phosphate. alpha-D-Glucosamine 1-phosphate <=> D-Glucosamine 6-phosphate (R02060, EC 5.4.2.10). Catalysed by phosphoglucosamine mutase: glmM (SPPN_07650).
(3) alpha-D-Glucosamine 1-phosphate <=> N-Acetyl-alpha-D-glucosamine 1-phosphate. Acetyl-CoA + alpha-D-Glucosamine 1-phosphate <=> CoA + N-Acetyl-alpha-D-glucosamine 1-phosphate (R05332, EC 2.3.1.157). Catalysed by bifunctional UDP-N-acetylglucosamine pyrophosphorylase / glucosamine-1-phosphate N-acetyltransferase: glmU (SPPN_04980).
(4) N-Acetyl-alpha-D-glucosamine 1-phosphate <=> UDP-N-acetyl-alpha-D-glucosamine. UTP + N-Acetyl-alpha-D-glucosamine 1-phosphate <=> Diphosphate + UDP-N-acetyl-alpha-D-glucosamine (R00416, EC 2.7.7.23). Catalysed by bifunctional UDP-N-acetylglucosamine pyrophosphorylase / glucosamine-1-phosphate N-acetyltransferase: glmU.
(5) UDP-N-acetyl-alpha-D-glucosamine <=> UDP-N-acetyl-3-(1-carboxyvinyl)-D-glucosamine. Phosphoenolpyruvate + UDP-N-acetyl-alpha-D-glucosamine <=> UDP-N-acetyl-3-(1-carboxyvinyl)-D-glucosamine + Orthophosphate (R00660, EC 2.5.1.7). Catalysed by UDP-N-acetylglucosamine 1-carboxyvinyltransferase: SPPN_05230, SPPN_10090.
(6) UDP-N-acetyl-3-(1-carboxyvinyl)-D-glucosamine <=> UDP-N-acetylmuramate. UDP-N-acetylmuramate + NAD+ <=> UDP-N-acetyl-3-(1-carboxyvinyl)-D-glucosamine + NADH + H+ (R03191, EC 1.3.1.98). Catalysed by UDP-N-acetylmuramate dehydrogenase: murB (SPPN_06895). Alternatively: UDP-N-acetylmuramate + NADP+ <=> UDP-N-acetyl-3-(1-carboxyvinyl)-D-glucosamine + NADPH + H+ (R03192, EC 1.3.1.98). Catalysed by UDP-N-acetylmuramate dehydrogenase: murB.

[Tryptophan biosynthesis, chorismate => tryptophan (module M00023, complete in this genome)]
(1) Chorismate <=> Anthranilate. Chorismate + Ammonia <=> Anthranilate + Pyruvate + H2O (R00985, EC 4.1.3.27). Catalysed by anthranilate synthase component I: SPPN_08560; anthranilate synthase component II: SPPN_08555. Alternatively: Chorismate + L-Glutamine <=> Anthranilate + Pyruvate + L-Glutamate (R00986, EC 4.1.3.27). Catalysed by anthranilate synthase component I: SPPN_08560; anthranilate synthase component II: SPPN_08555.
(2) Anthranilate <=> N-(5-Phospho-D-ribosyl)anthranilate. N-(5-Phospho-D-ribosyl)anthranilate + Diphosphate <=> Anthranilate + 5-Phospho-alpha-D-ribose 1-diphosphate (R01073, EC 2.4.2.18). Catalysed by anthranilate phosphoribosyltransferase: trpD (SPPN_08550).
(3) N-(5-Phospho-D-ribosyl)anthranilate <=> 1-(2-Carboxyphenylamino)-1-deoxy-D-ribulose 5-phosphate (R03509, EC 5.3.1.24). Catalysed by phosphoribosylanthranilate isomerase: SPPN_08540.
(4) 1-(2-Carboxyphenylamino)-1-deoxy-D-ribulose 5-phosphate <=> Indoleglycerol phosphate. 1-(2-Carboxyphenylamino)-1-deoxy-D-ribulose 5-phosphate <=> Indoleglycerol phosphate + CO2 + H2O (R03508, EC 4.1.1.48). Catalysed by indole-3-glycerol phosphate synthase: trpC (SPPN_08545).
(5) Indoleglycerol phosphate <=> L-Tryptophan. L-Serine + Indoleglycerol phosphate <=> L-Tryptophan + D-Glyceraldehyde 3-phosphate + H2O (R02722, EC 4.2.1.20). Catalysed by tryptophan synthase alpha chain: trpA (SPPN_08530); tryptophan synthase beta chain: SPPN_08535.

[Pyrimidine deoxyribonucleotide biosynthesis, UDP => dTTP (module M00938, complete in this genome)]
(1) UDP <=> dUDP. Reaction R02018 (SPPN_05735, nrdF), as in step 7 of module M00053.
(2) dUDP <=> dUTP. Reaction R02331 (ndk), as in step 8 of module M00053.
(3) dUTP <=> dUMP. dUTP + H2O <=> dUMP + Diphosphate (R02100, EC 3.6.1.23). Catalysed by dUTP diphosphatase: dut (SPPN_00475).
(4) dUMP <=> dTMP. dUMP + 5,10-Methylenetetrahydrofolate <=> Dihydrofolate + dTMP (R02101, EC 2.1.1.45). Catalysed by thymidylate synthase: thyA (SPPN_03495).
(5) dTMP <=> dTDP. ATP + dTMP <=> ADP + dTDP (R02094, EC 2.7.4.9). Catalysed by dTMP kinase: tmk (SPPN_06595).
(6) dTDP <=> dTTP. ATP + dTDP <=> ADP + dTTP (R02093, EC 2.7.4.6). Catalysed by nucleoside-diphosphate kinase: ndk.

[Guanine ribonucleotide biosynthesis, IMP => GDP,GTP (module M00050, complete in this genome)]
(1) IMP <=> Xanthosine 5'-phosphate. IMP + NAD+ + H2O <=> Xanthosine 5'-phosphate + NADH + H+ (R01130, EC 1.1.1.205). Catalysed by IMP dehydrogenase: SPPN_11335.
(2) Xanthosine 5'-phosphate <=> GMP. ATP + Xanthosine 5'-phosphate + Ammonia <=> AMP + Diphosphate + GMP (R01230, EC 6.3.5.2). Catalysed by GMP synthase (glutamine-hydrolysing): guaA (SPPN_07120). Alternatively: ATP + Xanthosine 5'-phosphate + L-Glutamine + H2O <=> AMP + Diphosphate + GMP + L-Glutamate (R01231, EC 6.3.5.2). Catalysed by GMP synthase (glutamine-hydrolysing): guaA.
(3) GMP <=> GDP. ATP + GMP <=> ADP + GDP (R00332, EC 2.7.4.8). Catalysed by guanylate kinase: gmk (SPPN_09265).
(4) GDP <=> GTP. ATP + GDP <=> ADP + GTP (R00330, EC 2.7.4.6). Catalysed by nucleoside-diphosphate kinase: ndk.

[Pyrimidine ribonucleotide biosynthesis, UMP => UDP/UTP,CDP/CTP (module M00052, complete in this genome)]
(1) UMP <=> UDP. ATP + UMP <=> ADP + UDP (R00158, EC 2.7.4.22). Catalysed by uridylate kinase: pyrH (SPPN_06570).
(2) UDP <=> UTP. ATP + UDP <=> ADP + UTP (R00156, EC 2.7.4.6). Catalysed by nucleoside-diphosphate kinase: ndk.
(3) UTP <=> CTP. ATP + UTP + Ammonia <=> ADP + Orthophosphate + CTP (R00571, EC 6.3.4.2). Catalysed by CTP synthase: pyrG (SPPN_02920). Alternatively: ATP + UTP + L-Glutamine + H2O <=> ADP + Orthophosphate + CTP + L-Glutamate (R00573, EC 6.3.4.2). Catalysed by CTP synthase: pyrG.
(4) CTP <=> CDP. ATP + CDP <=> ADP + CTP (R00570, EC 2.7.4.6). Catalysed by nucleoside-diphosphate kinase: ndk.

[Pentose phosphate pathway, oxidative phase, glucose-6P => ribulose-5P (module M00006, complete in this genome)]
(1) beta-D-Glucose 6-phosphate <=> D-Glucono-1,5-lactone 6-phosphate. beta-D-Glucose 6-phosphate + NADP+ <=> D-Glucono-1,5-lactone 6-phosphate + NADPH + H+ (R02736, EC 1.1.1.363, 1.1.1.49). Catalysed by glucose-6-phosphate 1-dehydrogenase: SPPN_06055. Alternatively: beta-D-Glucose 6-phosphate + NAD+ <=> D-Glucono-1,5-lactone 6-phosphate + NADH + H+ (R10907, EC 1.1.1.363). Catalysed by glucose-6-phosphate 1-dehydrogenase: SPPN_06055.
(2) D-Glucono-1,5-lactone 6-phosphate <=> 6-Phospho-D-gluconate. D-Glucono-1,5-lactone 6-phosphate + H2O <=> 6-Phospho-D-gluconate (R02035, EC 3.1.1.31). Catalysed by 6-phosphogluconolactonase: SPPN_07375.
(3) 6-Phospho-D-gluconate <=> D-Ribulose 5-phosphate. 6-Phospho-D-gluconate + NADP+ <=> D-Ribulose 5-phosphate + CO2 + NADPH + H+ (R01528, EC 1.1.1.44). Catalysed by 6-phosphogluconate dehydrogenase: SPPN_02220. Alternatively: 6-Phospho-D-gluconate + NAD+ <=> D-Ribulose 5-phosphate + CO2 + NADH + H+ (R10221, EC 1.1.1.343). Catalysed by 6-phosphogluconate dehydrogenase: SPPN_02220.

[Adenine ribonucleotide biosynthesis, IMP => ADP,ATP (module M00049, complete in this genome)]
(1) IMP <=> N6-(1,2-Dicarboxyethyl)-AMP. GTP + IMP + L-Aspartate <=> GDP + Orthophosphate + N6-(1,2-Dicarboxyethyl)-AMP (R01135, EC 6.3.4.4). Catalysed by adenylosuccinate synthase: SPPN_00465.
(2) N6-(1,2-Dicarboxyethyl)-AMP <=> AMP. N6-(1,2-Dicarboxyethyl)-AMP <=> Fumarate + AMP (R01083, EC 4.3.2.2). Catalysed by adenylosuccinate lyase: SPPN_00825.
(3) AMP <=> ADP. ATP + AMP <=> 2 ADP (R00127, EC 2.7.4.3). Catalysed by adenylate kinase: adk (SPPN_01880).
(4) ADP <=> ATP. ATP + NDP <=> ADP + Nucleoside triphosphate (R00331, EC 2.7.4.6). Catalysed by nucleoside-diphosphate kinase: ndk.

[C1-unit interconversion, prokaryotes (module M00140, complete in this genome)]
(1) Tetrahydrofolate <=> 5,10-Methylenetetrahydrofolate. 5,10-Methylenetetrahydrofolate + Glycine + H2O <=> Tetrahydrofolate + L-Serine (R00945, EC 2.1.2.1). Catalysed by glycine hydroxymethyltransferase: glyA (SPPN_05130).
